One subsystem of SRR9220573.asm1 (Gibbons-Lab/2021_microbiome_course_data), a genome-scale metabolic model of an organism or community that the file does not name: 8 reactions and 3 genes.
The model file names no subsystems; reactions are grouped by the subsystem or pathway that their identifiers have in BiGG, VMH, KEGG or MetaCyc, so a group may be only a fragment of its pathway.

- Ethanesulfonate + Flavin mononucleotide reduced C17H21N4O9P + O2 → Acetaldehyde + FMN C17H19N4O9P + H2O + H+ + Sulfite in the cytosol. FMN dependent monooxygenase  ethanesulfonate, encoded by k141_36_38. MetaNetX MNXR99486.
- 3 H2O + Hydrogen sulfide + 3 NADP+ ⇌ 5 H+ + 3 NADPH + Sulfite in the cytosol. Sulfite reductase  NADPH2 (EC 1.8.1.2), encoded by k141_16_352 or k141_16_353. Rhea 13801, 13802; KEGG R00858; MetaNetX MNXR104650.
- Butanesulfonate + Flavin mononucleotide reduced C17H21N4O9P + O2 → Butanal + FMN C17H19N4O9P + H2O + H+ + Sulfite in the cytosol. FMN dependent monooxygenase  butanesulfonate, encoded by k141_36_38. MetaNetX MNXR99488.
- Flavin mononucleotide reduced C17H21N4O9P + Hexanesulfonate + O2 → FMN C17H19N4O9P + H2O + H+ + Hexanal + Sulfite in the cytosol. FMN dependent monooxygenase  hexanesulfonate, encoded by k141_36_38. MetaNetX MNXR99490.
- Flavin mononucleotide reduced C17H21N4O9P + O2 + Taurine → Aminoacetaldehyde C2H5NO + FMN C17H19N4O9P + H2O + H+ + Sulfite in the cytosol. FMN dependent monooxygenase  taurine, encoded by k141_36_38. MetaNetX MNXR99492.
- Flavin mononucleotide reduced C17H21N4O9P + O2 + Sulfoacetate → FMN C17H19N4O9P + Glyoxylate + H2O + H+ + Sulfite in the cytosol. FMN dependent monooxygenase  sulfoacetate, encoded by k141_36_38. MetaNetX MNXR99494.
- Flavin mononucleotide reduced C17H21N4O9P + Isethionate + O2 → FMN C17H19N4O9P + Glycolaldehyde + H2O + H+ + Sulfite in the cytosol. FMN dependent monooxygenase  isethionate, encoded by k141_36_38. MetaNetX MNXR99496.
- Flavin mononucleotide reduced C17H21N4O9P + Methanesulfonate + O2 → Formaldehyde + FMN C17H19N4O9P + H2O + H+ + Sulfite in the cytosol. FmnRD dependent monooxygenase  methanesulfonate, encoded by k141_36_38. MetaNetX MNXR99497.

Genes: k141_36_38, k141_16_352, k141_16_353

Subsystem: Phosphate and sulfur